NAD salvage pathway I (PNC VI cycle) in an organism or community that the file does not name
Subsystem of GCA_000742135.1 (dienerlab/2026_strain_course), a genome-scale metabolic model of an organism or community that the file does not name. It holds 8 reactions and 9 genes.

reaction | equation | compartment | EC | gene rule | PMID
NAD+ phosphohydrolase | H2O + NAD => 2 H+ + AMP + Nicotinamide ribonucleotide | cytosol | 3.6.1.22 | KN046818_1_2911 or KN046818_1_3942 or KN046818_1_4483 or KN046818_1_4838 | -
ATP:nicotinamide-nucleotide adenylyltransferase | ATP + Nicotinamide ribonucleotide <=> PPi + NAD | cytosol | 2.7.7.1 | KN046818_1_1160 or KN046818_1_446 | -
Nicotinamide amidohydrolase | H2O + Nicotinamide => NH3 + Niacin | cytosol | 3.5.1.19 | KN046818_1_1722 | -
Nicotinate D-ribonucleotide:diphosphate phosphoribosyltransferase | PRPP + Niacin => PPi + Nicotinate ribonucleotide | cytosol | 6.3.4.21 | KN046818_1_1442 | -
ATP:nicotinamide-nucleotide adenylyltransferase | ATP + Nicotinate ribonucleotide <=> PPi + Deamido-NAD | cytosol | 2.7.7.1 | KN046818_1_1160 or KN046818_1_446 | -
deamido-NAD+:ammonia ligase (AMP-forming) | NH3 + ATP + Deamido-NAD => PPi + 2 H+ + AMP + NAD | cytosol | 6.3.1.5 | KN046818_1_1749 | -
Deamino-NAD+ nucleotidohydrolase | H2O + Deamido-NAD => 2 H+ + AMP + Nicotinate ribonucleotide | cytosol | 3.6.1.22 | KN046818_1_2911 or KN046818_1_3942 or KN046818_1_4483 or KN046818_1_4838 | -
nicotinic acid mononucleotide pyrophosphorylase | H2O + ATP + PRPP + Niacin => PPi + Phosphate + H+ + ADP + Nicotinate ribonucleotide | cytosol | 6.3.4.21 | KN046818_1_1442 | -

Genes: KN046818_1_2911, KN046818_1_3942, KN046818_1_4483, KN046818_1_4838, KN046818_1_1160, KN046818_1_446, KN046818_1_1749, KN046818_1_1722, KN046818_1_1442